One subsystem of EMBL GEMs Bdellovibrio bacteriovorus HD100, a genome-scale metabolic model of Bdellovibrio bacteriovorus HD100: 3 reactions and 1 gene.
The model file names no subsystems; reactions are grouped by the subsystem or pathway that their identifiers have in BiGG, VMH, KEGG or MetaCyc, so a group may be only a fragment of its pathway.

reaction | equation | compartment | EC | gene rule | PMID
FMN reductase  NADPH dependent | FMN + H+ + NADPH -> NADP+ + Flavin mononucleotide reduced | cytosol | - | - | -
Menauinol oxidase  72 protons | 4 H+ [cytosol] + 0.5 O2 [cytosol] + Menaquinol 7 [cytosol] -> H2O [cytosol] + 4 H+ [extracellular space] + Menaquinone 7 [cytosol] | several | - | - | -
NADH dehydrogenase  Menaquinone 7  no proton | H+ + NADH + Menaquinone 7 -> NAD+ + Menaquinol 7 | cytosol | - | BD_RS01555 [WP_041583434_1] | -

Subsystem: Membrane bioenergetics